One subsystem of 39778.224 (emmamglass/Bacterial_Pathogens_GENRE_Database), a genome-scale metabolic model of Veillonella dispar: 3 reactions and 5 genes.
The model file names no subsystems; reactions are grouped by the subsystem or pathway that their identifiers have in BiGG, VMH, KEGG or MetaCyc, so a group may be only a fragment of its pathway.
Identifiers like vdn:NCTC11831_01493 are KEGG genes, often of other species, which seem to stand in for this genome's matching genes.

- Glucurone + 2 H2O + NAD <=> D-Glucarate + NADH + 3 H+ in the cytosol. D-Glucuronolactone:NAD+ oxidoreductase (EC 1.2.1.3), encoded by vdn:NCTC11831_01493.
- L-Ascorbate + Protein N-pros-phosphohistidine <=> L-Ascorbate 6-phosphate + Protein histidine in the cytosol. rxn07486 (EC 2.7.1.69), encoded by vdn:NCTC11831_00476 or vdn:NCTC11831_00478 or vdn:NCTC11831_00477.
- L-Ascorbate 6-phosphate + H2O <=> 3-keto-L-gulonate-6-phosphate in the cytosol. L-ascorbate 6-phosphate lactonase (EC 3.1.1.-), encoded by pib:BBD41_20635.

Genes: pib:BBD41_20635, vdn:NCTC11831_01493, vdn:NCTC11831_00476, vdn:NCTC11831_00478, vdn:NCTC11831_00477

Subsystem: Ascorbate and aldarate metabolism